# De Novo Triacylglycerol Biosynthesis TG(16:1(9Z)/20:3(8Z,11Z,14Z)/20:3(5Z,8Z,11Z)) (SMP0159331, PW161000)

Organism: Bos taurus
Category: Metabolite Pathway / Metabolic
Propagated by homology from SMP0032897

## Summary
A triglyceride (TG, triacylglycerol, TAG, or triacylglyceride) is an ester derived from glycerol and three fatty acids. Triglycerides are the main constituents of body fat in humans and other animals, as well as vegetable fat. They are also present in the blood to enable the bidirectional transference of adipose fat and blood glucose from the liver, and are a major component of human skin oils. (Wikipedia) De novo biosynthesis of triglycerides is also known as the phosphatidic acid pathway, and it is mainly associated with the liver and adipose tissue. All membrane-localized enzymes are coloured dark green in the image. First, dihydroxyacetone phosphate (or glycerone phosphate) from glycolysis is used by the cytosolic enzyme glycerol-3-phosphate dehydrogenase [NAD(+)] to synthesize sn-glycerol 3-phosphate. Second, the mitochondrial outer membrane enzyme glycerol-3-phosphate acyltransferase esterifies an acyl-group to the sn-1 position of sn-glycerol 3-phosphate to form 1-acyl-sn-glycerol 3-phosphate (lysophosphatidic acid or LPA). The next three steps are localized to the endoplasmic reticulum membrane. The enzyme 1-acyl-sn-glycerol-3-phosphate acyltransferase converts LPA into phosphatidic acid (1,2-diacyl-sn-glycerol 3-phosphate) by esterifying an acyl-group to the sn-2 position of the glycerol backbone. Next, magnesium-dependent phosphatidate phosphatase catalyzes the conversion of phosphatidic acid into diacylglycerol. Last, the enzyme diacylglycerol O-acyltransferase synthesizes triacylglycerol from diacylglycerol and a fatty acyl-CoA.

## Reactions among these elements
1. Dihydroxyacetone phosphate + NADH => Glycerol 3-phosphate + NAD; catalyst: Glycerol-3-phosphate dehydrogenase [NAD(+)], cytoplasmic (GPD1)
2. Palmitoleyl-CoA + Glycerol 3-phosphate => Coenzyme A + LysoPA(16:1(9Z)/0:0); catalyst: Glycerol-3-phosphate acyltransferase (GNPAT), glycerol-3-phosphate acyltransferase
3. LysoPA(16:1(9Z)/0:0) + Dihomo-γ-Linolenoyl-CoA => Coenzyme A + PA(16:1(9Z)/20:3(8Z,11Z,14Z)); catalyst: 1-Acyl-sn-glycerol-3-phosphate acyltransferase (AGPAT1)
4. PA(16:1(9Z)/20:3(8Z,11Z,14Z)) + Water => DG(16:1(9Z)/20:3(8Z,11Z,14Z)/0:0) + Phosphate; catalyst: Phosphatidate phosphatase
5. DG(16:1(9Z)/20:3(8Z,11Z,14Z)/0:0) + Meadoyl-CoA => TG(16:1(9Z)/20:3(8Z,11Z,14Z)/20:3(5Z,8Z,11Z)) + Coenzyme A; catalyst: Diacylglycerol O-acyltransferase

## Proteins
Glycerol-3-phosphate dehydrogenase [NAD(+)], cytoplasmic (GPD1, Q5EA88)

## Metabolites
Coenzyme A; DG(16:1(9Z)/20:3(8Z,11Z,14Z)/0:0); Dihomo-γ-Linolenoyl-CoA; Dihydroxyacetone phosphate; Glycerol 3-phosphate; Hydrogen Ion; LysoPA(16:1(9Z)/0:0); Meadoyl-CoA; NAD; NADH; PA(16:1(9Z)/20:3(8Z,11Z,14Z)); Palmitoleyl-CoA; Phosphate; TG(16:1(9Z)/20:3(8Z,11Z,14Z)/20:3(5Z,8Z,11Z)); Water

## References
PMID 16305752, PMID 16276094, PMID 11860120, PMID 19393038, PMID 11827942, PMID 12077321